Lactobacillus casei strain Lc1542 (Tjmoutinho/Lactobacillus): Retinol metabolism
Organism: Lacticaseibacillus casei
4 reactions and 3 genes.
The model file names no subsystems; reactions are grouped by the subsystem or pathway that their identifiers have in BiGG, VMH, KEGG or MetaCyc, so a group may be only a fragment of its pathway.

reaction | equation | compartment | EC | gene rule | PMID
rxn01701_c: Palmitoyl-CoA:retinol O-acyltransferase | Palmitoyl-CoA + Retinol <=> CoA + Retinol palmitate | cytosol | 2.3.1.76 | 1582__SBML_DOT0SBML_DOT__peg_._122 | -
rxn06160_c: Acyl-CoA:retinol O-acyltransferase | Retinol + Acyl-CoA <=> CoA + H+ + Retinyl ester | cytosol | 2.3.1.76 | 1582__SBML_DOT0SBML_DOT__peg_._122 | -
rxn01530_c: Retinol:NAD+ oxidoreductase | NAD + Retinol <=> NADH + H+ + Retinal | cytosol | 1.1.1.1, 1.1.1.105 | 1582__SBML_DOT0SBML_DOT__peg_._2160 or 1582__SBML_DOT0SBML_DOT__peg_._295 | -
rxn11892_c: Palmitoyl-CoA:retinol O-acyltransferase | Palmitoyl-CoA + 11-cis-Retinol <=> CoA + 11-cis-Retinyl palmitate | cytosol | 2.3.1.76 | 1582__SBML_DOT0SBML_DOT__peg_._122 | -

Genes: 1582__SBML_DOT0SBML_DOT__peg_._122, 1582__SBML_DOT0SBML_DOT__peg_._2160, 1582__SBML_DOT0SBML_DOT__peg_._295